Sulfolipid Biosynthesis in an organism or community that the file does not name
Subsystem of ModelinRefCondition_thf_c (bgoli/cbmpy-dev), a genome-scale metabolic model of an organism or community that the file does not name. It holds 10 reactions.
The model file names no subsystems; reactions are grouped by the subsystem or pathway that their identifiers have in BiGG, VMH, KEGG or MetaCyc, so a group may be only a fragment of its pathway.

reaction | equation | compartment | EC | gene rule | PMID
SQD1: UDP-6-sulfo-6-deoxyglucose sulfohydrolase | H+ + UDPglucose + Sulfite => H2O + UDP-6-sulfoquinovose | cytosol | 3.13.1.1 | - | -
SQD2_182_9_12: sulfoquinovosyltransferase  (n-C18_2) | H2O + 1,2-Diacyl-sn-glycerol (dioctadec-9-12-dienoyl, n-C18_2) + UDP-6-sulfoquinovose => H+ + UDP + Sulfoquinovosyldiacylglycerol (n-C18_2) | cytosol | - | - | -
SQD2_180: sulfoquinovosyltransferase  (n-C18_0) | H2O + 1,2-Diacyl-sn-glycerol (dioctadecanoyl, n-C18_0) + UDP-6-sulfoquinovose => H+ + UDP + Sulfoquinovosyldiacylglycerol (n-C18_0) | cytosol | - | - | -
SQD2_181_9: sulfoquinovosyltransferase  (n-C18_1) | H2O + 1,2-Diacyl-sn-glycerol (dioctadec-9-enoyl, n-C18_1) + UDP-6-sulfoquinovose => H+ + UDP + Sulfoquinovosyldiacylglycerol (n-C18_1) | cytosol | - | - | -
SQD2_184_6_9_12_15: sulfoquinovosyltransferase  (n-C18_4) | H2O + 1,2-Diacyl-sn-glycerol (dioctadec-6-9-12-15-tetraenoyl, n-C18_4) + UDP-6-sulfoquinovose => H+ + UDP + Sulfoquinovosyldiacylglycerol (n-C18_4) | cytosol | - | - | -
SQD2_183_9_12_15: sulfoquinovosyltransferase  (n-C18_3) | H2O + 1,2-Diacyl-sn-glycerol (dioctadec-9-12-15-trienoyl, n-C18_3) + UDP-6-sulfoquinovose => H+ + UDP + Sulfoquinovosyldiacylglycerol (n-C18_3) | cytosol | - | - | -
SQD2_161: sulfoquinovosyltransferase  (n-C16_1) | H2O + 1,2-Diacyl-sn-glycerol (dihexadec-9-enoyl, n-C16_1) + UDP-6-sulfoquinovose => H+ + UDP + Sulfoquinovosyldiacylglycerol (n-C16_1) | cytosol | - | - | -
SQD2_160: sulfoquinovosyltransferase  (n-C16_0) | H2O + 1,2-Diacyl-sn-glycerol (dihexadecanoyl, n-C16_0) + UDP-6-sulfoquinovose => H+ + UDP + Sulfoquinovosyldiacylglycerol (n-C16_0) | cytosol | - | - | -
SQD2_181: sulfoquinovosyltransferase  (n-C18_1) | H2O + 1,2-Diacyl-sn-glycerol (dioctadec-11-enoyl, n-C18_1) + UDP-6-sulfoquinovose => H+ + UDP + Sulfoquinovosyldiacylglycerol (n-C18_1) | cytosol | - | - | -
SQD2_183_6_9_12: sulfoquinovosyltransferase  (n-C18_3) | H2O + 1,2-Diacyl-sn-glycerol (dioctadec-6-9-12-trienoyl, n-C18_3) + UDP-6-sulfoquinovose => H+ + UDP + Sulfoquinovosyldiacylglycerol (n-C18_3) | cytosol | - | - | -